One subsystem of Generated by homology with MetaCyc database (JunGeng/Microbiota-D3), a genome-scale metabolic model of Akkermansia muciniphila: 6 reactions and 7 genes.

1. glyceraldehyde-3-phosphate dehydrogenase;NAD-dependent glyceraldehyde-3-phosphate dehydrogenase;NAD+-dependent glyceraldehyde-3-phosphate dehydrogenase;glyceraldehyde 3-phosphate dehydrogenase, EC 1.2.1.12
   D-glyceraldehyde 3-phosphate + NAD+ + phosphate <-> 3-phospho-D-glyceroyl-phosphate + NADH + H+  (system)
   Genes: gap [WP_012420455.1]
   Rhea 10303; KEGG R01061

2. phosphoglycerate kinase;3-phosphoglycerate kinase, EC 2.7.2.3
   ATP + 3-phospho-D-glycerate <-> ADP + 3-phospho-D-glyceroyl-phosphate  (system)
   Genes: WP_012420456.1
   Rhea 14804; KEGG R01512

3. 2,3-bisphosphoglycerate-independent phosphoglycerate mutase;2,3-bisphosphoglycerate-dependent phosphoglycerate mutase;cofactor-independent phosphoglycerate mutase, EC 5.4.2.12
   2-phospho-D-glycerate <-> 3-phospho-D-glycerate  (system)
   Genes: WP_012419366.1
   Rhea 15904; KEGG R01518

4. enolase;phosphoglycerate enolase;phosphopyruvate hydratase, EC 4.2.1.11
   2-phospho-D-glycerate <-> phosphoenolpyruvate + H2O  (system)
   Genes: WP_042448795.1 or WP_042448954.1
   Rhea 10167; KEGG R00658

5. pyruvate kinase, EC 2.7.1.40
   ADP + phosphoenolpyruvate + H+ -> ATP + pyruvate  (system)
   Genes: pyk [WP_012419484.1]
   Rhea 18157; KEGG R00200

6. triose phosphate isomerase;D-glyceraldehyde-3-phosphate aldose-ketose-isomerase;triosephosphate isomerase;triose-phosphate isomerase, EC 5.3.1.1
   D-glyceraldehyde 3-phosphate <-> glycerone phosphate  (system)
   Genes: WP_012419614.1 or WP_012420456.1
   Rhea 18588; KEGG R01015

Subsystem: glycerol degradation to butanol